Cardiolipin Biosynthesis CL(a-13:0/14:0/a-17:0/a-17:0) (SMP0230723)

Organism: Homo sapiens
Category: Metabolite Pathway / Metabolic

Summary
Cardiolipin (CL) is an important component of the inner mitochondrial membrane where it constitutes about 20% of the total lipid composition. It is essential for the optimal function of numerous enzymes that are involved in mitochondrial energy metabolism (Wikipedia). Cardiolipin biosynthesis occurs mainly in the mitochondria, but there also exists an alternative synthesis route for CDP-diacylglycerol that takes place in the endoplasmic reticulum. This second route may supplement this pathway. All membrane-localized enzymes are coloured dark green in the image. First, dihydroxyacetone phosphate (or glycerone phosphate) from glycolysis is used by the cytosolic enzyme glycerol-3-phosphate dehydrogenase [NAD(+)] to synthesize sn-glycerol 3-phosphate. Second, the mitochondrial outer membrane enzyme glycerol-3-phosphate acyltransferase esterifies an acyl-group to the sn-1 position of sn-glycerol 3-phosphate to form 1-acyl-sn-glycerol 3-phosphate (lysophosphatidic acid or LPA). Third, the enzyme 1-acyl-sn-glycerol-3-phosphate acyltransferase converts LPA into phosphatidic acid (PA or 1,2-diacyl-sn-glycerol 3-phosphate) by esterifying an acyl-group to the sn-2 position of the glycerol backbone. PA is then transferred to the inner mitochondrial membrane to continue cardiolipin synthesis. Fourth, magnesium-dependent phosphatidate cytidylyltransferase catalyzes the conversion of PA into CDP-diacylglycerol. Fifth, CDP-diacylglycerol--glycerol-3-phosphate 3-phosphatidyltransferase synthesizes phosphatidylglycerophosphate (PGP). Sixth, phosphatidylglycerophosphatase and protein-tyrosine phosphatase dephosphorylates PGP to form phosphatidylglycerol (PG). Last, cardiolipin synthase catalyzes the synthesis of cardiolipin by transferring a phosphatidyl group from a second CDP-diacylglycerol to PG. It requires a divalent metal cation cofactor.

Proteins
Glycerol-3-phosphate dehydrogenase [NAD(+)], cytoplasmic (GPD1, P21695); 1-Acyl-sn-glycerol-3-phosphate acyltransferase epsilon (AGPAT5, Q9NUQ2); Phosphatidate cytidylyltransferase 2 (CDS2, O95674); CDP-diacylglycerol--glycerol-3-phosphate 3-phosphatidyltransferase, mitochondrial (PGS1, Q32NB8); Phosphatidylglycerophosphatase and protein-tyrosine phosphatase 1 (PTPMT1, Q8WUK0); Cardiolipin synthase (CRLS1, Q9UJA2); Glycerol-3-phosphate acyltransferase

Genes in the diagram
GPAM

Metabolites
Anteisotridecanoyl-CoA; CDP-DG(a-17:0/a-17:0); Coenzyme A; Cytidine monophosphate; Cytidine triphosphate; Dihydroxyacetone phosphate; Glycerol 3-phosphate; Hydrogen Ion; LysoPA(a-13:0/0:0); NAD; NADH; PG(16:0/16:0); Phosphate; Pyrophosphate; Tetradecanoyl-CoA ; Water

Reactions among these elements
1. Dihydroxyacetone phosphate + NADH => Glycerol 3-phosphate + NAD; catalyst: Glycerol-3-phosphate dehydrogenase [NAD(+)], cytoplasmic (GPD1)
2. Anteisotridecanoyl-CoA + Glycerol 3-phosphate => Coenzyme A + LysoPA(a-13:0/0:0); catalyst: Glycerol-3-phosphate acyltransferase (GPAM)

References
PMID 16678169, PMID 21173190, PMID 22409430, PMID 18238778, PMID 16460752, PMID 24549054, PMID 7772607, PMID 14702039, PMID 17974005